W289_S348.asm1 (Gibbons-Lab/2023_cdiff_venturelli): Leucine Fermentation
Organism: an organism or community that the file does not name
5 reactions and 6 genes.
The model file names no subsystems; reactions are grouped by the subsystem or pathway that their identifiers have in BiGG, VMH, KEGG or MetaCyc, so a group may be only a fragment of its pathway.

- 4-Methyl-2-oxopentanoate + 2 H+ + Nicotinamide adenine dinucleotide - reduced => (R)-2-hydroxyisocaproate + Nicotinamide adenine dinucleotide in the cytosol. H2CPD, encoded by W289_S348_k141_66_47.
- Coenzyme A + (R)-2-hydroxyisocaproate => (R)-2-hydroxyisocaproyl-CoA + H2O in the cytosol. H2CT, encoded by W289_S348_k141_66_48.
- (R)-2-hydroxyisocaproyl-CoA + H+ => H2O + 2-Isocaprenoyl-CoA in the cytosol. H2CD, encoded by W289_S348_k141_66_49 and W289_S348_k141_66_50 and W289_S348_k141_66_51.
- H+ + 2-Isocaprenoyl-CoA + Nicotinamide adenine dinucleotide - reduced => 2-Isocaproyl-CoA + Nicotinamide adenine dinucleotide in the cytosol. L2OA, encoded by W289_S348_k141_66_52.
- H2O + 2-Isocaproyl-CoA => Coenzyme A + H+ + Isocaproate in the cytosol. ICCT, encoded by W289_S348_k141_66_48.